4-amino-2-methyl-5-diphosphomethylpyrimidine biosynthesis in an organism or community that the file does not name
Subsystem of AOryzifermentans (Anna-cell/mimeco), a genome-scale metabolic model of an organism or community that the file does not name. It holds 3 reactions and 2 genes.

1. 4-amino-2-methyl-5-phosphomethylpyrimidine synthetase (rxn08131_c0), EC 4.1.99.17
   H2O + NAD + AIR => 4 H+ + NADH + 2 Formate + 4-Amino-5-phosphomethyl-2-methylpyrimidine  (cytosol)
   Genes: WP_063354728.1

2. ATP:4-amino-2-methyl-5-phosphomethylpyrimidine phosphotransferase (rxn03108_c0), EC 2.7.4.7
   H+ + ATP + 4-Amino-5-phosphomethyl-2-methylpyrimidine <=> ADP + 4-Amino-2-methyl-5-diphosphomethylpyrimidine  (cytosol)
   Genes: WP_089179011.1
   KEGG R04509; MetaNetX MNXR103045

3. thiC (gene name) (rxn20643_c0), EC 4.1.99.17
   S-Adenosyl-L-methionine + AIR => 2 H+ + L-Methionine + Formate + CO + 4-Amino-5-phosphomethyl-2-methylpyrimidine + 5'-Deoxyadenosine  (cytosol)
   Genes: WP_063354728.1